One subsystem of EMBL GEMs Acinetobacter baumannii AB030, a genome-scale metabolic model of Acinetobacter baumannii AB030: 30 reactions and 54 genes.
The model file names no subsystems; reactions are grouped by the subsystem or pathway that their identifiers have in BiGG, VMH, KEGG or MetaCyc, so a group may be only a fragment of its pathway.

1. ATP synthase (four protons for one ATP) (periplasm), EC 3.6.3.14
   ADP [cytosol] + Phosphate [cytosol] + 4 H+ [periplasm] → ATP [cytosol] + 3 H+ [cytosol] + H2O [cytosol]
   Genes: atpD and FQU82_RS01345 and atpE and atpB and WP_000818995.1 and FQU82_RS01320 and atpA and atpG

2. Cytochrome oxidase bd (ubiquinol-8: 2 protons)
   2 H+ [cytosol] + 0.5 O2 [cytosol] + Ubiquinol-8 [cytosol] → H2O [cytosol] + Ubiquinone-8 [cytosol] + 2 H+ [extracellular space]
   Genes: WP_000575161.1 and WP_000622649.1

3. Cytochrome oxidase bd (ubiquinol-8: 2 protons) (periplasm)
   2 H+ [cytosol] + 0.5 O2 [cytosol] + Ubiquinol-8 [cytosol] → H2O [cytosol] + Ubiquinone-8 [cytosol] + 2 H+ [periplasm]
   Genes: (WP_000052002.1 and cydB) or (WP_000575161.1 and WP_000622649.1)

4. Cytochrome oxidase bo3 (ubiquinol-8: 2.5 protons)
   2.5 H+ [cytosol] + 0.5 O2 [cytosol] + Ubiquinol-8 [cytosol] → H2O [cytosol] + Ubiquinone-8 [cytosol] + 2.5 H+ [extracellular space]
   Genes: FQU82_RS12615 and cyoB and cyoC and WP_001250041.1

5. Cytochrome oxidase bo3 (ubiquinol-8: 4 protons) (periplasm)
   4 H+ [cytosol] + 0.5 O2 [cytosol] + Ubiquinol-8 [cytosol] → H2O [cytosol] + Ubiquinone-8 [cytosol] + 4 H+ [periplasm]
   Genes: FQU82_RS12615 and cyoB and cyoC and WP_001250041.1

6. Formate dehydrogenase (quinone-8: 2 protons), EC 1.2.2.1
   Formate [cytosol] + 3 H+ [cytosol] + Ubiquinone-8 [cytosol] → CO2 [cytosol] + Ubiquinol-8 [cytosol] + 2 H+ [extracellular space]
   Genes: WP_000968544.1

7. Glucose dehydrogenase (ubiquinone-8 as acceptor)
   Ubiquinone-8 [cytosol] + D-Glucose [extracellular space] + H2O [extracellular space] → Ubiquinol-8 [cytosol] + D-Gluconate [extracellular space] + H+ [extracellular space]
   Genes: WP_001075596.1

8. Glucose dehydrogenase (ubiquinone-8 as acceptor) (periplasm)
   Ubiquinone-8 [cytosol] + D-Glucose [periplasm] + H2O [periplasm] → Ubiquinol-8 [cytosol] + D-Gluconate [periplasm] + H+ [periplasm]
   Genes: WP_001032866.1 or WP_001075596.1 or WP_057050659.1

9. D-lactate dehydrogenase
   D-Lactate + Ubiquinone-8 → Pyruvate + Ubiquinol-8  (cytosol)
   Genes: WP_001193030.1

10. L-Lactate dehydrogenase (ubiquinone), EC 1.1.2.3
   L-Lactate + Ubiquinone-8 → Pyruvate + Ubiquinol-8  (cytosol)
   Genes: lldD

11. NADH dehydrogenase (ubiquinone-8 & 3 protons) (periplasm), EC 1.6.5.3
   4 H+ [cytosol] + NADH [cytosol] + Ubiquinone-8 [cytosol] → NAD+ [cytosol] + Ubiquinol-8 [cytosol] + 3 H+ [periplasm]
   Genes: WP_000121137.1 and WP_000190953.1 and nuoI and nuoM and nuoK and nuoC and FQU82_RS03925 and nuoE and WP_000990016.1 and nuoN and nuoH and nuoF and ndhC

12. NADH dehydrogenase (ubiquinone-8 )
   H+ + NADH + Ubiquinone-8 → NAD+ + Ubiquinol-8  (cytosol)
   Genes: WP_000193148.1

13. NADPH Quinone Reductase (Ubiquinone-8)
   H+ + NADPH + Ubiquinone-8 → NADP+ + Ubiquinol-8  (cytosol)
   Genes: WP_000648650.1 or WP_024437241.1

14. NAD transhydrogenase, EC 1.6.1.3
   NAD+ + NADPH → NADH + NADP+  (cytosol)
   Genes: WP_042791463.1 or (FQU82_RS03250 and WP_049867274.1)

15. Quinol monooxygenase (Ubiquinol-8)
   2 O2 + Ubiquinol-8 → 2 H+ + 2 Superoxide anion + Ubiquinone-8  (cytosol)
   Genes: FQU82_RS17510

16. QRr
   H+ + NADPH + Ubiquinone → NADP+ + Ubiquinol  (cytosol)
   Genes: WP_042791616.1

17. Succinate dehydrogenase (irreversible)
   Ubiquinone-8 + Succinate → Fumarate + Ubiquinol-8  (cytosol)
   Genes: FQU82_RS15500 and sdhA and sdhD and WP_031971992.1

18. NAD(P) transhydrogenase, EC 1.6.1.1
   NADH [cytosol] + NADP+ [cytosol] + 2 H+ [extracellular space] → 2 H+ [cytosol] + NAD+ [cytosol] + NADPH [cytosol]
   Genes: FQU82_RS03250 and WP_049867274.1

19. NAD(P) transhydrogenase (periplasm), EC 1.6.1.1
   NADH [cytosol] + NADP+ [cytosol] + 2 H+ [periplasm] → 2 H+ [cytosol] + NAD+ [cytosol] + NADPH [cytosol]
   Genes: FQU82_RS03250 and WP_049867274.1

20. Thioredoxin reductase (NADPH), EC 1.8.1.9
   H+ + NADPH + Oxidized thioredoxin → NADP+ + Reduced thioredoxin  (cytosol)
   Genes: WP_000256764.1 or WP_000587649.1 or ahpF or WP_038405974.1 or WP_042791356.1 or (WP_000587649.1 and WP_042791356.1) or (trxA and WP_042791356.1)

21. Cytochrome oxidase bd (menaquinol-8: 2 protons) (periplasm)
   2 H+ [cytosol] + Menaquinol 8 [cytosol] + 0.5 O2 [cytosol] → H2O [cytosol] + Menaquinone 8 [cytosol] + 2 H+ [periplasm]
   Genes: WP_000575161.1 and WP_000622649.1

22. L-Lactate dehydrogenase (menaquinone), EC 1.1.2.3
   L-Lactate + Menaquinone 8 → Menaquinol 8 + Pyruvate  (cytosol)
   Genes: lldD

23. Dimethyl sulfoxide reductase (Menaquinol 8) (periplasm)
   Menaquinol 8 [cytosol] + Dimethyl sulfoxide [periplasm] → Menaquinone 8 [cytosol] + Dimethyl sulfide [periplasm] + H2O [periplasm]

24. NADH dehydrogenase (menaquinone-8 & 0 protons)
   H+ + Menaquinone 8 + NADH → Menaquinol 8 + NAD+  (cytosol)
   Genes: WP_000193148.1 or WP_001183347.1

25. Quinol monooxygenase (menaquinol 8)
   Menaquinol 8 + 2 O2 → 2 H+ + Menaquinone 8 + 2 Superoxide anion  (cytosol)
   Genes: FQU82_RS17510

26. NADPH Quinone Reductase (Menaquinone-8)
   H+ + Menaquinone 8 + NADPH → Menaquinol 8 + NADP+  (cytosol)
   Genes: WP_001183347.1 or WP_024437241.1

27. Trimethylamine N-oxide reductase (menaquinol 8) (periplasm)
   Menaquinol 8 [cytosol] + H+ [periplasm] + Trimethylamine N-oxide [periplasm] → Menaquinone 8 [cytosol] + H2O [periplasm] + Trimethylamine [periplasm]

28. NADH dehydrogenase (demethylmenaquinone-8 & 0 protons)
   2-Demethylmenaquinone 8 + H+ + NADH → 2-Demethylmenaquinol 8 + NAD+  (cytosol)
   Genes: WP_000193148.1

29. Tetrathionate Dehydrogenase Demethylmenaquinol 8 periplasm
   2-Demethylmenaquinol 8 [cytosol] + Tetrathionate [periplasm] → 2-Demethylmenaquinone 8 [cytosol] + 2 H+ [periplasm] + 2 Thiosulfate [periplasm]

30. NADPH Quinone Reductase (2-Demethylmenaquinone-8)
   2-Demethylmenaquinone 8 + H+ + NADPH → 2-Demethylmenaquinol 8 + NADP+  (cytosol)
   Genes: WP_024437241.1

Genes: atpD, FQU82_RS01345, atpE, atpB, WP_000818995.1, FQU82_RS01320, atpA, atpG, WP_000575161.1, WP_000622649.1, WP_000052002.1, cydB, FQU82_RS12615, cyoB, cyoC, WP_001250041.1, WP_000968544.1, WP_001075596.1, WP_001032866.1, WP_057050659.1, WP_001193030.1, lldD, WP_000193148.1, WP_001183347.1, WP_000121137.1, WP_000190953.1, nuoI, nuoM, nuoK, nuoC, FQU82_RS03925, nuoE, WP_000990016.1, nuoN, nuoH, nuoF, ndhC, WP_000648650.1, WP_024437241.1, WP_042791463.1, FQU82_RS03250, WP_049867274.1, FQU82_RS17510, WP_042791616.1, FQU82_RS15500, sdhA, sdhD, WP_031971992.1, WP_000256764.1, WP_000587649.1, ahpF, WP_038405974.1, WP_042791356.1, trxA

Subsystem: Oxidative Phosphorylation